Riboflavin metabolism in Bacillus smithii
Subsystem of KBase model GCF_001050115.1, a genome-scale metabolic model of Bacillus smithii. It holds 9 reactions and 5 genes.
The model file names no subsystems; reactions are grouped by the subsystem or pathway that their identifiers have in BiGG, VMH, KEGG or MetaCyc, so a group may be only a fragment of its pathway.

- D-Ribulose5-phosphate → Formate + H+ + 3-4-dihydroxy-2-butanone4-phosphate in the cytosol. D-ribulose 5-phosphate formate-lyase (L-3,4-dihydroxybutan-2-one 4-phosphate-forming) (EC 4.1.99.12), encoded by BSM4216_RS09045.
- 4--1-D-Ribitylamino-5-aminouracil + 3-4-dihydroxy-2-butanone4-phosphate ⇌ 2 H2O + Phosphate + H+ + 6-7-Dimethyl-8--1-D-ribityllumazine in the cytosol. 5-amino-6-(D-ribitylamino)uracil butanedionetransferase (EC 2.5.1.78), encoded by ribH.
- H+ + 2 6-7-Dimethyl-8--1-D-ribityllumazine → Riboflavin + 4--1-D-Ribitylamino-5-aminouracil in the cytosol. 6,7-Dimethyl-8-(1-D-ribityl)lumazine:6,7-dimethyl-8-(1-D-ribityl)lumazine 2,3-butanediyltransferase (EC 2.5.1.9), encoded by BSM4216_RS09050.
- ATP + Riboflavin ⇌ ADP + FMN + H+ in the cytosol. ATP:riboflavin 5'-phosphotransferase (EC 2.7.1.26), encoded by ribF.
- ATP + FMN → PPi + FAD in the cytosol. ATP:FMN adenylyltransferase (EC 2.7.7.2), encoded by ribF.
- 3 H2O + GTP → PPi + Formate + 3 H+ + 2,5-Diamino-6-(5'-phosphoribosylamino)-4-pyrimidineone in the cytosol. GTP 7,8-8,9-dihydrolase (diphosphate-forming) (EC 3.5.4.25), encoded by BSM4216_RS09045.
- H2O + H+ + 2,5-Diamino-6-(5'-phosphoribosylamino)-4-pyrimidineone → NH3 + 5-Amino-6--5-phosphoribosylaminouracil in the cytosol. 2,5-Diamino-6-hydroxy-4-(5-phosphoribosylamino)-pyrimidine 2-aminohydrolase (EC 3.5.4.26), encoded by ribD.
- NADP + 5-Amino-6--5-phosphoribitylaminouracil ⇌ NADPH + H+ + 5-Amino-6--5-phosphoribosylaminouracil in the cytosol. 5-amino-6-(5-phosphoribitylamino)uracil:NADP+ 1'-oxidoreductase (EC 1.1.1.193), encoded by ribD.
- H2O + 5-Amino-6--5-phosphoribitylaminouracil → Phosphate + 4--1-D-Ribitylamino-5-aminouracil in the cytosol. pyrimidine phosphatase (EC 3.1.3.-, 3.1.3.104), no gene assigned.

Genes: BSM4216_RS09045, ribF, ribH, BSM4216_RS09050, ribD